Streptomycin biosynthesis in Limosilactobacillus reuteri
Subsystem of Lactobacillus reuteri strain CRL 1098 (Tjmoutinho/Lactobacillus), a genome-scale metabolic model of Limosilactobacillus reuteri. It holds 5 reactions and 6 genes.
The model file names no subsystems; reactions are grouped by the subsystem or pathway that their identifiers have in BiGG, VMH, KEGG or MetaCyc, so a group may be only a fragment of its pathway.

1. dTDPglucose 4,6-hydro-lyase (rxn01997_c), EC 4.2.1.46
   dTDPglucose -> H2O + dTDP-4-oxo-6-deoxy-D-glucose  (cytosol)
   Genes: 1598_._146_._peg_._1606

2. 1D-myo-Inositol 3-phosphate phosphohydrolase (rxn00883_c), EC 3.1.3.25
   H2O + Inositol 3-phosphate -> Phosphate + L-Inositol  (cytosol)
   Genes: 1598_._146_._peg_._1252

3. ATP:streptomycin 6-phosphotransferase (rxn01593_c), EC 2.7.1.72
   ATP + Streptomycin <-> ADP + Streptomycin 6-phosphate  (cytosol)
   Genes: 1598_._146_._peg_._284 or 1598_._146_._peg_._801

4. ATP:D-glucose 6-phosphotransferase (rxn00216_c), EC 2.7.1.1, 2.7.1.2
   ATP + D-Glucose <-> ADP + H+ + D-glucose-6-phosphate  (cytosol)
   Genes: 1598_._146_._peg_._1676

5. dTDP-6-deoxy-L-mannose:NADP+ 4-oxidoreductase (rxn02003_c), EC 1.1.1.133
   NADP + dTDP-rhamnose <-> NADPH + H+ + dTDP-4-oxo-L-rhamnose  (cytosol)
   Genes: 1598_._146_._peg_._1607 or 1598_._146_._peg_._1607